One subsystem of SRR9205747.asm1 (Gibbons-Lab/2021_microbiome_course_data), a genome-scale metabolic model of an organism or community that the file does not name: 5 reactions and 1 gene.
The model file names no subsystems; reactions are grouped by the subsystem or pathway that their identifiers have in BiGG, VMH, KEGG or MetaCyc, so a group may be only a fragment of its pathway.

1. 4 hydroxyphenylacetate 3 monooxygenase nadh, EC 1.14.14.9
   4-Hydroxyphenylacetate + H+ + Nicotinamide adenine dinucleotide - reduced + O2 => 3-4-Dihydroxyphenylacetate + H2O + Nicotinamide adenine dinucleotide  (cytosol)
   MetaNetX MNXR95019

2. 3 4 dihydroxyphenylacetate 2 3 dioxygenase, EC 1.13.11.15
   3-4-Dihydroxyphenylacetate + O2 => 2-Hydroxy-5-carboxymethylmuconate-Semialdehyde + H+  (cytosol)
   Rhea 15633, 15634; KEGG R03303; MetaNetX MNXR94835

3. 4 carboxy 2 hydroxymuconate 6 semialdehyde dehydrogenase, EC 1.1.1.312, 1.2.1.60
   2-Hydroxy-5-carboxymethylmuconate-Semialdehyde + H2O + Nicotinamide adenine dinucleotide => 5-Carboxymethyl-2-hydroxymuconate + 2 H+ + Nicotinamide adenine dinucleotide - reduced  (cytosol)
   Rhea 15681, 15682; KEGG R04418; MetaNetX MNXR94997

4. 5 carboxymethyl 2 hydroxymuconate delta isomerase, EC 5.3.3.10
   5-Carboxymethyl-2-hydroxymuconate => 5-Carboxy-2-oxohept-3-enedioate  (cytosol)
   KEGG R04379; MetaNetX MNXR142618

5. 5 carboxy 2 oxohept 3 enedioate decarboxylation
   5-Carboxy-2-oxohept-3-enedioate + H+ => 2-Hydroxyhepta-2-4-dienedioate + CO2  (cytosol)
   Genes: k141_97_279
   MetaNetX MNXR142617

Subsystem: 4 hydroxyphenylacetate catabolism